A KEGG organism pathway
Organism: Xenorhabdus budapestensis (Prokaryotes > Bacteria > Enterobacteria > Xenorhabdus)
Derived from the reference map by orthology, which does not show that the pathway is active here.

Reaction sequence 1
1. beta-D-Glucose 6-phosphate => D-Glucono-1,5-lactone 6-phosphate. beta-D-Glucose 6-phosphate + NADP+ <=> D-Glucono-1,5-lactone 6-phosphate + NADPH + H+ (R02736, EC 1.1.1.363, 1.1.1.49). Catalysed by glucose-6-phosphate 1-dehydrogenase: zwf (HGO23_10635). Alternatively: beta-D-Glucose 6-phosphate + NAD+ <=> D-Glucono-1,5-lactone 6-phosphate + NADH + H+ (R10907, EC 1.1.1.363). Catalysed by glucose-6-phosphate 1-dehydrogenase: zwf.
2. D-Glucono-1,5-lactone 6-phosphate => 6-Phospho-D-gluconate. D-Glucono-1,5-lactone 6-phosphate + H2O <=> 6-Phospho-D-gluconate (R02035, EC 3.1.1.31). Catalysed by 6-phosphogluconolactonase: pgl (HGO23_13285).
3. 6-Phospho-D-gluconate => D-Ribulose 5-phosphate. 6-Phospho-D-gluconate + NADP+ <=> D-Ribulose 5-phosphate + CO2 + NADPH + H+ (R01528, EC 1.1.1.44). Catalysed by 6-phosphogluconate dehydrogenase: gndA (HGO23_12595). Alternatively: 6-Phospho-D-gluconate + NAD+ <=> D-Ribulose 5-phosphate + CO2 + NADH + H+ (R10221, EC 1.1.1.343). Catalysed by 6-phosphogluconate dehydrogenase: gndA.
4. D-Ribulose 5-phosphate <=> D-Xylulose 5-phosphate (R01529, EC 5.1.3.1). Catalysed by ribulose-phosphate 3-epimerase: rpe (HGO23_00330).
5. From the product of step 3: D-Ribulose 5-phosphate <=> D-Ribose 5-phosphate. D-Ribose 5-phosphate <=> D-Ribulose 5-phosphate (R01056, EC 5.3.1.6). Catalysed by ribose 5-phosphate isomerase A: rpiA (HGO23_15365).
6. D-Ribose 5-phosphate + D-Xylulose 5-phosphate <=> Sedoheptulose 7-phosphate + D-Glyceraldehyde 3-phosphate. Sedoheptulose 7-phosphate + D-Glyceraldehyde 3-phosphate <=> D-Ribose 5-phosphate + D-Xylulose 5-phosphate (R01641, EC 2.2.1.1). Catalysed by transketolase: tkt (HGO23_05300).
7. Sedoheptulose 7-phosphate + D-Glyceraldehyde 3-phosphate <=> D-Erythrose 4-phosphate + D-Fructose 6-phosphate (R08575, EC 2.2.1.2). Catalysed by transaldolase: tal (HGO23_03465).
8. D-Erythrose 4-phosphate + D-Xylulose 5-phosphate <=> D-Fructose 6-phosphate + D-Glyceraldehyde 3-phosphate. D-Fructose 6-phosphate + D-Glyceraldehyde 3-phosphate <=> D-Erythrose 4-phosphate + D-Xylulose 5-phosphate (R01067, EC 2.2.1.1). Catalysed by transketolase: tkt.
9. D-Fructose 6-phosphate <=> alpha-D-Glucose 6-phosphate. alpha-D-Glucose 6-phosphate <=> D-Fructose 6-phosphate (R13199, EC 5.3.1.9). Catalysed by glucose-6-phosphate isomerase: pgi (HGO23_05630).
10. alpha-D-Glucose 6-phosphate <=> beta-D-Glucose 6-phosphate (R02739, EC 5.3.1.9). Catalysed by glucose-6-phosphate isomerase: pgi.

Reaction sequence 2
1. Acetyl-CoA + Oxaloacetate <=> Citrate. Citrate + CoA <=> Acetyl-CoA + H2O + Oxaloacetate (R00351, EC 2.3.3.1, 2.3.3.5). Catalysed by citrate synthase: HGO23_13445; 2-methylcitrate synthase: prpC (HGO23_14955).
2. Citrate => Isocitrate. Citrate <=> cis-Aconitate + H2O (R01325, EC 4.2.1.3). Catalysed by aconitate hydratase 2 / 2-methylisocitrate dehydratase: acnB (HGO23_15670); aconitate hydratase A / 2-methylisocitrate dehydratase: acnA (HGO23_09755). Then: Isocitrate <=> cis-Aconitate + H2O (R01900, EC 4.2.1.3). Catalysed by aconitate hydratase 2 / 2-methylisocitrate dehydratase: acnB; aconitate hydratase A / 2-methylisocitrate dehydratase: acnA. Alternatively: Citrate <=> Isocitrate (R01324, EC 4.2.1.3). Catalysed by aconitate hydratase 2 / 2-methylisocitrate dehydratase: acnB; aconitate hydratase A / 2-methylisocitrate dehydratase: acnA.
3. Isocitrate => 2-Oxoglutarate. Isocitrate + NADP+ <=> Oxalosuccinate + NADPH + H+ (R01899, EC 1.1.1.42). Catalysed by isocitrate dehydrogenase: icd (HGO23_08480). Then: Oxalosuccinate <=> 2-Oxoglutarate + CO2 (R00268, EC 1.1.1.42). Catalysed by isocitrate dehydrogenase: icd. Alternatively: Isocitrate + NADP+ <=> 2-Oxoglutarate + CO2 + NADPH + H+ (R00267, EC 1.1.1.42). Catalysed by isocitrate dehydrogenase: icd.
4. 2-Oxoglutarate + Enzyme N6-(lipoyl)lysine => [Dihydrolipoyllysine-residue succinyltransferase] S-succinyldihydrolipoyllysine. 2-Oxoglutarate + Thiamin diphosphate <=> 3-Carboxy-1-hydroxypropyl-ThPP + CO2 (R00621, EC 1.2.4.2). Catalysed by 2-oxoglutarate dehydrogenase E1 component: sucA (HGO23_13420). Then: 3-Carboxy-1-hydroxypropyl-ThPP + Enzyme N6-(lipoyl)lysine <=> [Dihydrolipoyllysine-residue succinyltransferase] S-succinyldihydrolipoyllysine + Thiamin diphosphate (R03316, EC 1.2.4.2). Catalysed by 2-oxoglutarate dehydrogenase E1 component: sucA. Alternatively: 2-Oxoglutarate + Enzyme N6-(lipoyl)lysine <=> [Dihydrolipoyllysine-residue succinyltransferase] S-succinyldihydrolipoyllysine + CO2 (R01700, EC 1.2.4.2). Catalysed by 2-oxoglutarate dehydrogenase E1 component: sucA.
5. [Dihydrolipoyllysine-residue succinyltransferase] S-succinyldihydrolipoyllysine => Succinyl-CoA + Enzyme N6-(dihydrolipoyl)lysine. Succinyl-CoA + Enzyme N6-(dihydrolipoyl)lysine <=> CoA + [Dihydrolipoyllysine-residue succinyltransferase] S-succinyldihydrolipoyllysine (R02570, EC 2.3.1.61). Catalysed by 2-oxoglutarate dehydrogenase E2 component (dihydrolipoamide succinyltransferase): odhB (HGO23_13415).
6. Enzyme N6-(dihydrolipoyl)lysine => Enzyme N6-(lipoyl)lysine. Enzyme N6-(dihydrolipoyl)lysine + NAD+ <=> Enzyme N6-(lipoyl)lysine + NADH + H+ (R07618, EC 1.8.1.4). Catalysed by dihydrolipoyl dehydrogenase: lpdA (HGO23_15660).
7. Succinyl-CoA <=> Succinate. ATP + Succinate + CoA <=> ADP + Orthophosphate + Succinyl-CoA (R00405, EC 6.2.1.5). Catalysed by succinyl-CoA synthetase alpha subunit: sucD (HGO23_13405); succinyl-CoA synthetase beta subunit: sucC (HGO23_13410).
8. Succinate <=> Fumarate. Quinone + Succinate <=> Hydroquinone + Fumarate (R02164, EC 1.3.5.1). Catalysed by succinate dehydrogenase flavoprotein subunit: sdhA (HGO23_13430); succinate dehydrogenase iron-sulfur subunit: HGO23_13425; succinate dehydrogenase cytochrome b subunit: sdhC (HGO23_13440); succinate dehydrogenase membrane anchor subunit: sdhD (HGO23_13435); succinate dehydrogenase flavoprotein subunit: frdA (HGO23_01730); succinate dehydrogenase iron-sulfur subunit: HGO23_01725; succinate dehydrogenase subunit C: frdC (HGO23_01720); succinate dehydrogenase subunit D: frdD (HGO23_01715).
9. Fumarate <=> (S)-Malate. (S)-Malate <=> Fumarate + H2O (R01082, EC 4.2.1.2). Catalysed by fumarate hydratase, class II: fumC (HGO23_09895).
10. (S)-Malate <=> Oxaloacetate. (S)-Malate + NAD+ <=> Oxaloacetate + NADH + H+ (R00342, EC 1.1.1.37). Catalysed by malate dehydrogenase: mdh (HGO23_17805).

Reaction sequence 3
1. Glycerone phosphate <=> D-Glyceraldehyde 3-phosphate. D-Glyceraldehyde 3-phosphate <=> Glycerone phosphate (R01015, EC 5.3.1.1). Catalysed by triosephosphate isomerase (TIM): tpiA (HGO23_18870).
2. D-Glyceraldehyde 3-phosphate <=> 3-Phospho-D-glyceroyl phosphate. D-Glyceraldehyde 3-phosphate + Orthophosphate + NAD+ <=> 3-Phospho-D-glyceroyl phosphate + NADH + H+ (R01061, EC 1.2.1.12). Catalysed by glyceraldehyde 3-phosphate dehydrogenase (phosphorylating): gapA (HGO23_09485).
3. 3-Phospho-D-glyceroyl phosphate <=> 3-Phospho-D-glycerate. ATP + 3-Phospho-D-glycerate <=> ADP + 3-Phospho-D-glyceroyl phosphate (R01512, EC 2.7.2.3). Catalysed by phosphoglycerate kinase: pgk (HGO23_05310).
4. 3-Phospho-D-glycerate <=> 2-Phospho-D-glycerate. 2-Phospho-D-glycerate <=> 3-Phospho-D-glycerate (R01518, EC 5.4.2.11). Catalysed by 2,3-bisphosphoglycerate-dependent phosphoglycerate mutase: gpmA (HGO23_13330); 2,3-bisphosphoglycerate-dependent phosphoglycerate mutase: gpmB (HGO23_03505).
5. 2-Phospho-D-glycerate <=> Phosphoenolpyruvate. 2-Phospho-D-glycerate <=> Phosphoenolpyruvate + H2O (R00658, EC 4.2.1.11). Catalysed by enolase 1/2/3: eno (HGO23_03925).
6. Phosphoenolpyruvate => Pyruvate. ATP + Pyruvate <=> ADP + Phosphoenolpyruvate (R00200, EC 2.7.1.40). Catalysed by pyruvate kinase: pykF (HGO23_09110), pyk (HGO23_10645).

Reaction sequence 4 (genes listed for only part of it)
1. Oxaloacetate + Propanoyl-CoA <=> 2-Methylcitrate. 2-Methylcitrate + CoA <=> Propanoyl-CoA + Oxaloacetate + H2O (R00931, EC 2.3.3.5). Catalysed by 2-methylcitrate synthase: prpC.
2. 2-Methylcitrate => 2-Methyl-trans-aconitate. Reaction R11263. No gene is listed for this step.
3. 2-Methyl-trans-aconitate => (Z)-But-2-ene-1,2,3-tricarboxylate. Reaction R11264. No gene is listed for this step.
* Alternative to steps 2-3: 2-Methylcitrate => (Z)-But-2-ene-1,2,3-tricarboxylate. 2-Methylcitrate <=> (Z)-But-2-ene-1,2,3-tricarboxylate + H2O (R04424, EC 4.2.1.79). Catalysed by 2-methylcitrate dehydratase: HGO23_14960.
4. (Z)-But-2-ene-1,2,3-tricarboxylate <=> (2S,3R)-3-Hydroxybutane-1,2,3-tricarboxylate. (2S,3R)-3-Hydroxybutane-1,2,3-tricarboxylate <=> (Z)-But-2-ene-1,2,3-tricarboxylate + H2O (R04425, EC 4.2.1.99). Catalysed by aconitate hydratase 2 / 2-methylisocitrate dehydratase: acnB; aconitate hydratase A / 2-methylisocitrate dehydratase: acnA.
5. (2S,3R)-3-Hydroxybutane-1,2,3-tricarboxylate <=> Succinate. (2S,3R)-3-Hydroxybutane-1,2,3-tricarboxylate <=> Pyruvate + Succinate (R00409, EC 4.1.3.30). Catalysed by isocitrate/methylisocitrate lyase: aceA (HGO23_04945); methylisocitrate lyase: prpB (HGO23_14950).
6. Succinate <=> Fumarate. Reaction R02164 (sdhA, HGO23_13425, sdhC, sdhD, frdA, HGO23_01725, frdC, frdD), as in step 8 of reaction sequence 2.
7. Fumarate <=> (S)-Malate. Reaction R01082 (fumC), as in step 9 of reaction sequence 2.
8. (S)-Malate <=> Oxaloacetate. Reaction R00342 (mdh), as in step 10 of reaction sequence 2.

Reaction sequence 5
1. Acetyl-CoA + Oxaloacetate <=> Citrate. Reaction R00351 (HGO23_13445, prpC), as in step 1 of reaction sequence 2.
2. Citrate => cis-Aconitate. Reaction R01325 (acnB, acnA), as in step 2 of reaction sequence 2.
3. cis-Aconitate => Isocitrate. Reaction R01900 (acnB, acnA), as in step 2 of reaction sequence 2.
4. Isocitrate => Glyoxylate. Isocitrate <=> Succinate + Glyoxylate (R00479, EC 4.1.3.1). Catalysed by isocitrate/methylisocitrate lyase: aceA.
5. Acetyl-CoA + Glyoxylate <=> (S)-Malate. (S)-Malate + CoA <=> Acetyl-CoA + H2O + Glyoxylate (R00472, EC 2.3.3.9). Catalysed by malate synthase: aceB (HGO23_04940).
6. (S)-Malate <=> Oxaloacetate. Reaction R00342 (mdh), as in step 10 of reaction sequence 2.

Reaction sequence 6
1. Glycine + Lipoylprotein <=> [Protein]-S8-aminomethyldihydrolipoyllysine + CO2 (R03425, EC 1.4.4.2). Catalysed by glycine cleavage system P protein (glycine dehydrogenase): gcvP (HGO23_15310).
2. [Protein]-S8-aminomethyldihydrolipoyllysine + Tetrahydrofolate <=> Dihydrolipoylprotein + 5,10-Methylenetetrahydrofolate + Ammonia (R04125, EC 2.1.2.10). Catalysed by glycine cleavage system T protein (aminomethyltransferase): gcvT (HGO23_15320).
3. Dihydrolipoylprotein => Lipoylprotein. Dihydrolipoylprotein + NAD+ <=> Lipoylprotein + NADH + H+ (R03815, EC 1.8.1.4). Catalysed by dihydrolipoyl dehydrogenase: lpdA.
4. From the substrate of step 2: Glycine + Tetrahydrofolate => Ammonia + 5,10-Methylenetetrahydrofolate. Glycine + Tetrahydrofolate + NAD+ <=> 5,10-Methylenetetrahydrofolate + Ammonia + CO2 + NADH + H+ (R01221, EC 1.4.1.27). Catalysed by glycine cleavage system P protein (glycine dehydrogenase): gcvP; dihydrolipoyl dehydrogenase: lpdA; glycine cleavage system T protein (aminomethyltransferase): gcvT; glycine cleavage system H protein: gcvH (HGO23_15315).

Reaction sequence 7
1. 3-Phospho-D-glycerate => 3-Phosphonooxypyruvate. 3-Phospho-D-glycerate + NAD+ <=> 3-Phosphonooxypyruvate + NADH + H+ (R01513, EC 1.1.1.95). Catalysed by D-3-phosphoglycerate dehydrogenase / 2-oxoglutarate reductase: serA (HGO23_15360).
2. 3-Phosphonooxypyruvate => O-Phospho-L-serine. O-Phospho-L-serine + 2-Oxoglutarate <=> 3-Phosphonooxypyruvate + L-Glutamate (R04173, EC 2.6.1.52). Catalysed by phosphoserine aminotransferase: serC (HGO23_12380).
3. O-Phospho-L-serine => L-Serine. O-Phospho-L-serine + H2O <=> L-Serine + Orthophosphate (R00582, EC 3.1.3.3). Catalysed by phosphoserine phosphatase: serB (HGO23_03545).

Reaction sequence 8
1. L-Serine => O-Acetyl-L-serine. L-Serine + Acetyl-CoA <=> O-Acetyl-L-serine + CoA (R00586, EC 2.3.1.30). Catalysed by serine O-acetyltransferase: cysE (HGO23_19035).
2. O-Acetyl-L-serine + Hydrogen sulfide => L-Cysteine. O-Acetyl-L-serine + Hydrogen sulfide <=> L-Cysteine + Acetate (R00897, EC 2.5.1.47). Catalysed by cysteine synthase: cysK (HGO23_07165).

Reaction sequence 9
1. Acetyl-CoA <=> Acetyl phosphate. Acetyl-CoA + Orthophosphate <=> CoA + Acetyl phosphate (R00230, EC 2.3.1.8). Catalysed by phosphate acetyltransferase: pta (HGO23_07680).
2. Acetyl phosphate <=> Acetate. ATP + Acetate <=> ADP + Acetyl phosphate (R00315, EC 2.7.2.1). Catalysed by acetate kinase: ackA (HGO23_07685).

Reaction sequence 10 (genes listed for only part of it)
1. CO2 + D-Ribulose 1,5-bisphosphate => 3-Phospho-D-glycerate. Reaction R00024. No gene is listed for this step.
2. 3-Phospho-D-glycerate <=> 3-Phospho-D-glyceroyl phosphate. Reaction R01512 (pgk), as in step 3 of reaction sequence 3.
3. 3-Phospho-D-glyceroyl phosphate <=> D-Glyceraldehyde 3-phosphate. Reaction R01061 (gapA), as in step 2 of reaction sequence 3.
4. D-Glyceraldehyde 3-phosphate <=> Glycerone phosphate. Reaction R01015 (tpiA), as in step 1 of reaction sequence 3.
5. D-Glyceraldehyde 3-phosphate + Glycerone phosphate <=> D-Fructose 1,6-bisphosphate. D-Fructose 1,6-bisphosphate <=> Glycerone phosphate + D-Glyceraldehyde 3-phosphate (R01068, EC 4.1.2.13). Catalysed by fructose-bisphosphate aldolase, class II: fbaA (HGO23_05315); fructose-bisphosphate aldolase, class I: fbaB (HGO23_08535).
6. D-Fructose 1,6-bisphosphate => D-Fructose 6-phosphate. D-Fructose 1,6-bisphosphate + H2O <=> D-Fructose 6-phosphate + Orthophosphate (R00762, EC 3.1.3.11). Catalysed by fructose-1,6-bisphosphatase I: fbp (HGO23_17820).
7. D-Fructose 6-phosphate + D-Glyceraldehyde 3-phosphate <=> D-Erythrose 4-phosphate + D-Xylulose 5-phosphate. Reaction R01067 (tkt), as in step 8 of reaction sequence 1.
8. D-Erythrose 4-phosphate + Glycerone phosphate => Sedoheptulose 1,7-bisphosphate. Sedoheptulose 1,7-bisphosphate <=> Glycerone phosphate + D-Erythrose 4-phosphate (R01829, EC 4.1.2.13). Catalysed by fructose-bisphosphate aldolase, class II: fbaA; fructose-bisphosphate aldolase, class I: fbaB.
9. From the product of step 7: D-Erythrose 4-phosphate + D-Fructose 6-phosphate <=> Sedoheptulose 7-phosphate + D-Glyceraldehyde 3-phosphate. Reaction R08575 (tal), as in step 7 of reaction sequence 1.
10. From the product of step 8: Sedoheptulose 1,7-bisphosphate => Sedoheptulose 7-phosphate. Reaction R01845. No gene is listed for this step.
11. Sedoheptulose 7-phosphate + D-Glyceraldehyde 3-phosphate <=> D-Ribose 5-phosphate + D-Xylulose 5-phosphate. Reaction R01641 (tkt), as in step 6 of reaction sequence 1.
12. D-Ribose 5-phosphate <=> D-Ribulose 5-phosphate. Reaction R01056 (rpiA), as in step 5 of reaction sequence 1.
13. From the product of step 11: D-Xylulose 5-phosphate <=> D-Ribulose 5-phosphate. Reaction R01529 (rpe), as in step 4 of reaction sequence 1.
14. D-Ribulose 5-phosphate => D-Ribulose 1,5-bisphosphate. ATP + D-Ribulose 5-phosphate <=> ADP + D-Ribulose 1,5-bisphosphate (R01523, EC 2.7.1.19). Catalysed by phosphoribulokinase: HGO23_01370.

Reaction sequence 11 (genes listed for only part of it)
1. D-Gluconic acid => 2-Dehydro-3-deoxy-D-gluconate. Reaction R01538. No gene is listed for this step.
2. 2-Dehydro-3-deoxy-D-gluconate => 2-Dehydro-3-deoxy-6-phospho-D-gluconate. ATP + 2-Dehydro-3-deoxy-D-gluconate <=> ADP + 2-Dehydro-3-deoxy-6-phospho-D-gluconate (R01541, EC 2.7.1.45). Catalysed by 2-dehydro-3-deoxygluconokinase: HGO23_17235.
3. 2-Dehydro-3-deoxy-6-phospho-D-gluconate <=> D-Glyceraldehyde 3-phosphate + Pyruvate (R05605, EC 4.1.2.14). Catalysed by 2-dehydro-3-deoxyphosphogluconate aldolase / (4S)-4-hydroxy-2-oxoglutarate aldolase: HGO23_04960.
4. D-Glyceraldehyde 3-phosphate <=> 3-Phospho-D-glyceroyl phosphate. Reaction R01061 (gapA), as in step 2 of reaction sequence 3.
5. 3-Phospho-D-glyceroyl phosphate <=> 3-Phospho-D-glycerate. Reaction R01512 (pgk), as in step 3 of reaction sequence 3.

Reaction sequence 12 (genes listed for only part of it)
1. Phosphoenolpyruvate => Oxaloacetate. Orthophosphate + Oxaloacetate <=> H2O + Phosphoenolpyruvate + CO2 (R00345, EC 4.1.1.31). Catalysed by phosphoenolpyruvate carboxylase: ppc (HGO23_18770).
2. Oxaloacetate <=> L-Aspartate. Reaction R00355. No gene is listed for this step.
3. L-Aspartate <=> Oxaloacetate. Reaction R00355. No gene is listed for this step.
4. Oxaloacetate => Phosphoenolpyruvate. ATP + Oxaloacetate <=> ADP + Phosphoenolpyruvate + CO2 (R00341, EC 4.1.1.49). Catalysed by phosphoenolpyruvate carboxykinase (ATP): pckA (HGO23_00405).

Further reactions
* Acetyl-CoA => Malonyl-CoA. ATP + Acetyl-CoA + HCO3- <=> ADP + Orthophosphate + Malonyl-CoA (R00742, EC 6.4.1.2). Catalysed by acetyl-CoA carboxylase, biotin carboxylase subunit: accC (HGO23_01885); acetyl-CoA carboxylase carboxyl transferase subunit alpha: accA (HGO23_16600); acetyl-CoA carboxylase carboxyl transferase subunit beta: accD (HGO23_07525); acetyl-CoA carboxylase biotin carboxyl carrier protein: accB (HGO23_01890); acetyl-CoA/propionyl-CoA/long-chain acyl-CoA carboxylase, biotin carboxylase, biotin carboxyl carrier protein: HGO23_01705.
* 3-Hydroxypropionyl-CoA => Propenoyl-CoA. 3-Hydroxypropionyl-CoA <=> Propenoyl-CoA + H2O (R03045, EC 4.2.1.17). Catalysed by 3-hydroxyacyl-CoA dehydrogenase / enoyl-CoA hydratase / 3-hydroxybutyryl-CoA epimerase: fadJ (HGO23_07385); 3-hydroxyacyl-CoA dehydrogenase / enoyl-CoA hydratase / 3-hydroxybutyryl-CoA epimerase / enoyl-CoA isomerase: fadB (HGO23_03865).
* Propanoyl-CoA => (S)-Methylmalonyl-CoA. ATP + Propanoyl-CoA + HCO3- <=> ADP + Orthophosphate + (S)-Methylmalonyl-CoA (R01859, EC 6.4.1.3). Catalysed by acetyl-CoA/propionyl-CoA/long-chain acyl-CoA carboxylase, biotin carboxylase, biotin carboxyl carrier protein: HGO23_01705.
* Crotonoyl-CoA <=> (S)-3-Hydroxybutanoyl-CoA. (S)-3-Hydroxybutanoyl-CoA <=> Crotonoyl-CoA + H2O (R03026, EC 4.2.1.17). Catalysed by 3-hydroxyacyl-CoA dehydrogenase / enoyl-CoA hydratase / 3-hydroxybutyryl-CoA epimerase: fadJ; 3-hydroxyacyl-CoA dehydrogenase / enoyl-CoA hydratase / 3-hydroxybutyryl-CoA epimerase / enoyl-CoA isomerase: fadB.
* (S)-3-Hydroxybutanoyl-CoA <=> Acetoacetyl-CoA. (S)-3-Hydroxybutanoyl-CoA + NAD+ <=> Acetoacetyl-CoA + NADH + H+ (R01975, EC 1.1.1.35). Catalysed by 3-hydroxyacyl-CoA dehydrogenase / enoyl-CoA hydratase / 3-hydroxybutyryl-CoA epimerase: fadJ; 3-hydroxyacyl-CoA dehydrogenase / enoyl-CoA hydratase / 3-hydroxybutyryl-CoA epimerase / enoyl-CoA isomerase: fadB.
* Pyruvate => Phosphoenolpyruvate. ATP + Pyruvate + H2O <=> AMP + Phosphoenolpyruvate + Orthophosphate (R00199, EC 2.7.9.2). Catalysed by pyruvate, water dikinase: ppsA (HGO23_09080).
* D-Fructose 6-phosphate => D-Fructose 1,6-bisphosphate. ATP + D-Fructose 6-phosphate <=> ADP + D-Fructose 1,6-bisphosphate (R00756, EC 2.7.1.11). Catalysed by 6-phosphofructokinase 1: pfkA (HGO23_18880).
* Glycine => L-Serine. 5,10-Methylenetetrahydrofolate + Glycine + H2O <=> Tetrahydrofolate + L-Serine (R00945, EC 2.1.2.1). Catalysed by glycine hydroxymethyltransferase: HGO23_06895.
* (S)-Malate <=> Pyruvate. (S)-Malate + NAD+ <=> Pyruvate + CO2 + NADH + H+ (R00214, EC 1.1.1.38). Catalysed by malate dehydrogenase (oxaloacetate-decarboxylating): HGO23_12650.
* Acetate => Acetyl-CoA. ATP + Acetate + CoA <=> AMP + Diphosphate + Acetyl-CoA (R00235, EC 6.2.1.1). Catalysed by acetyl-CoA synthetase: acs (HGO23_00295).
* 10-Formyltetrahydrofolate => 5,10-Methenyltetrahydrofolate. 5,10-Methenyltetrahydrofolate + H2O <=> 10-Formyltetrahydrofolate + H+ (R01655, EC 3.5.4.9). Catalysed by methylenetetrahydrofolate dehydrogenase (NADP+) / methenyltetrahydrofolate cyclohydrolase: folD (HGO23_03950).
* 5,10-Methenyltetrahydrofolate => 5,10-Methylenetetrahydrofolate. 5,10-Methylenetetrahydrofolate + NADP+ <=> 5,10-Methenyltetrahydrofolate + NADPH (R01220, EC 1.5.1.5). Catalysed by methylenetetrahydrofolate dehydrogenase (NADP+) / methenyltetrahydrofolate cyclohydrolase: folD.
* 5,10-Methylenetetrahydrofolate => 5-Methyltetrahydrofolate. 5-Methyltetrahydrofolate + NAD+ <=> 5,10-Methylenetetrahydrofolate + NADH + H+ (R07168, EC 1.5.1.54). Catalysed by methylenetetrahydrofolate reductase (NADH): metF (HGO23_18760).
* 3-Oxopropanoate => Acetyl-CoA. 3-Oxopropanoate + CoA + NAD+ <=> Acetyl-CoA + CO2 + NADH + H+ (R00705, EC 1.2.1.18, 1.2.1.27). Catalysed by malonate-semialdehyde dehydrogenase (acetylating) / methylmalonate-semialdehyde dehydrogenase: HGO23_05400, HGO23_10220.
* 3-Oxopropanoate => Acetyl-CoA. 3-Oxopropanoate + CoA + NADP+ <=> Acetyl-CoA + CO2 + NADPH + H+ (R00706, EC 1.2.1.18). Catalysed by malonate-semialdehyde dehydrogenase (acetylating) / methylmalonate-semialdehyde dehydrogenase: HGO23_05400, HGO23_10220.
* (S)-Malate <=> Pyruvate + CO2. (S)-Malate + NADP+ <=> Pyruvate + CO2 + NADPH + H+ (R00216, EC 1.1.1.40). Catalysed by malate dehydrogenase (oxaloacetate-decarboxylating)(NADP+): maeB (HGO23_08705).
* D-Ribose 5-phosphate <=> 5-Phospho-alpha-D-ribose 1-diphosphate. ATP + D-Ribose 5-phosphate <=> AMP + 5-Phospho-alpha-D-ribose 1-diphosphate (R01049, EC 2.7.6.1). Catalysed by ribose-phosphate pyrophosphokinase: HGO23_10890.
* Pyruvate => Acetyl-CoA. Pyruvate + CoA + NAD+ <=> Acetyl-CoA + CO2 + NADH + H+ (R00209, EC 1.2.1.104). Catalysed by pyruvate dehydrogenase E1 component: aceE (HGO23_15650); dihydrolipoyl dehydrogenase: lpdA; pyruvate dehydrogenase E2 component (dihydrolipoyllysine-residue acetyltransferase): aceF (HGO23_15655).
* (S)-3-Hydroxybutanoyl-CoA <=> Acetoacetyl-CoA. (S)-3-Hydroxybutanoyl-CoA + NADP+ <=> Acetoacetyl-CoA + NADPH + H+ (R01976, EC 1.1.1.157). Catalysed by 3-hydroxybutyryl-CoA dehydrogenase: HGO23_00625, HGO23_07145.
* 2-Oxoglutarate => Succinyl-CoA. 2-Oxoglutarate + CoA + NAD+ <=> Succinyl-CoA + CO2 + NADH + H+ (R08549, EC 1.2.1.105). Catalysed by 2-oxoglutarate dehydrogenase E1 component: sucA; dihydrolipoyl dehydrogenase: lpdA; 2-oxoglutarate dehydrogenase E2 component (dihydrolipoamide succinyltransferase): odhB.
* alpha-D-Glucose 6-phosphate <=> beta-D-Fructose 6-phosphate (R02740, EC 5.3.1.9). Catalysed by glucose-6-phosphate isomerase: pgi.
* L-Serine => Ammonia + Pyruvate. L-Serine <=> Pyruvate + Ammonia (R00220, EC 4.3.1.17, 4.3.1.19). Catalysed by L-serine dehydratase: HGO23_08815; threonine dehydratase: ilvA (HGO23_18320).
* D-Gluconic acid => 6-Phospho-D-gluconate. ATP + D-Gluconic acid <=> ADP + 6-Phospho-D-gluconate (R01737, EC 2.7.1.12). Catalysed by gluconokinase: gntK (HGO23_17135).
* Formaldehyde => Formate. S-Formylglutathione + H2O <=> Formate + Glutathione (R00527, EC 3.1.2.12). Catalysed by S-formylglutathione hydrolase: fghA (HGO23_05480).
* Formaldehyde => Formate. S-(Hydroxymethyl)glutathione + NAD+ <=> S-Formylglutathione + NADH + H+ (R06983, EC 1.1.1.284). Catalysed by S-(hydroxymethyl)glutathione dehydrogenase / alcohol dehydrogenase: HGO23_05485.

This pathway is Carbon metabolism - Xenorhabdus budapestensis.
KEGG pathway xbu01200
Class: Pathway map

Carbon metabolism is the most basic aspect of life. This map presents an overall view of central carbon metabolism, where the number of carbons is shown for each compound denoted by a circle, excluding a cofactor (CoA, CoM, THF, or THMPT) that is replaced by an asterisk. The map contains carbon utilization pathways of glycolysis (map00010), pentose phosphate pathway (map00030), and citrate cycle (map00020), and six known carbon fixation pathways (map00710 and map00720) as well as some pathways of methane metabolism (map00680). The six carbon fixation pathways are: (1) reductive pentose phosphate cycle (Calvin cycle) in plants and cyanobacteria that perform oxygenic photosynthesis, (2) reductive citrate cycle in photosynthetic green sulfur bacteria and some chemolithoautotrophs, (3) 3-hydroxypropionate bi-cycle in photosynthetic green nonsulfur bacteria, two variants of 4-hydroxybutyrate pathways in Crenarchaeota called (4) hydroxypropionate-hydroxybutyrate cycle and (5) dicarboxylate-hydroxybutyrate cycle, and (6) reductive acetyl-CoA pathway in methanogenic bacteria.

Modules complete in this genome
* Serine biosynthesis, glycerate-3P => serine (M00020)
* Cysteine biosynthesis, serine => cysteine (M00021)
* Citrate cycle, first carbon oxidation, oxaloacetate => 2-oxoglutarate (M00010)
* Citrate cycle, second carbon oxidation, 2-oxoglutarate => oxaloacetate (M00011)
* Glyoxylate cycle (M00012)
* Glycolysis, core module involving three-carbon compounds (M00002)
* Pentose phosphate pathway (Pentose phosphate cycle) (M00004)
* PRPP biosynthesis, ribose-5P => PRPP (M00005)
* Pentose phosphate pathway, oxidative phase, glucose-6P => ribulose-5P (M00006)
* Pentose phosphate pathway, non-oxidative phase, fructose-6P => ribose-5P (M00007)
* Citrate cycle (TCA cycle, Krebs cycle) (M00009)
* Glycine cleavage system (M00621)
* Phosphate acetyltransferase-acetate kinase pathway, acetyl-CoA => acetate (M00579)
* CAM (Crassulacean acid metabolism), dark (M00168)
* Pyruvate oxidation, pyruvate => acetyl-CoA (M00307)
* Methylcitrate cycle (M00982)
